# Fatty acid biosynthesis - Pseudonocardia sp. HH130630-07
KEGG pathway phh00061
Organism: Pseudonocardia sp. HH130630-07 (Prokaryotes > Bacteria > Actinomycetota > Pseudonocardia)
The steps and any description are KEGG's general ones. This genome's genes are matched to them by orthology.
Only part of this genome's gene assignments is listed here.
Class: Metabolism > Lipid metabolism

[Fatty acid biosynthesis, initiation (module M00082, complete in this genome)]
1. Acetyl-CoA <=> Malonyl-CoA. ATP + Acetyl-CoA + HCO3- <=> ADP + Orthophosphate + Malonyl-CoA (R00742, EC 6.4.1.2). Catalysed by acetyl-CoA/propionyl-CoA/long-chain acyl-CoA carboxylase, biotin carboxylase, biotin carboxyl carrier protein: AFB00_15915; acetyl-CoA/propionyl-CoA carboxylase carboxyl transferase subunit: AFB00_31065.
2. Malonyl-CoA => Malonyl-[acyl-carrier protein]. Malonyl-CoA + Acyl-carrier protein <=> CoA + Malonyl-[acyl-carrier protein] (R01626, EC 2.3.1.39). Catalysed by [acyl-carrier-protein] S-malonyltransferase: AFB00_21690, AFB00_30470.
3. From the substrate of step 1: Acetyl-CoA => Acetyl-[acyl-carrier protein]. Reaction R01624.
4. Acetyl-[acyl-carrier protein] + Malonyl-[acyl-carrier protein] => Acetoacetyl-[acp]. Acetyl-[acyl-carrier protein] + Malonyl-[acyl-carrier protein] <=> Acetoacetyl-[acp] + CO2 + Acyl-carrier protein (R04355, EC 2.3.1.179). Catalysed by 3-oxoacyl-[acyl-carrier-protein] synthase II: AFB00_17670, AFB00_21675.
- Alternative to steps 3-4: Acetyl-CoA + Malonyl-[acyl-carrier protein] => Acetoacetyl-[acp]. Acetyl-CoA + Malonyl-[acyl-carrier protein] <=> Acetoacetyl-[acp] + CoA + CO2 (R10707, EC 2.3.1.180). Catalysed by 3-oxoacyl-[acyl-carrier-protein] synthase III: AFB00_18450, AFB00_21685, AFB00_30435.

[Further reactions]
- Acetoacetyl-[acp] <=> (3R)-3-Hydroxybutanoyl-[acyl-carrier protein]. (3R)-3-Hydroxybutanoyl-[acyl-carrier protein] + NADP+ <=> Acetoacetyl-[acp] + NADPH + H+ (R04533, EC 1.1.1.100). Catalysed by 3-oxoacyl-[acyl-carrier protein] reductase: AFB00_01255, AFB00_08715, AFB00_12615, fabG (AFB00_12680), AFB00_18825, AFB00_24405, AFB00_25540, AFB00_26590, AFB00_30780.
- But-2-enoyl-[acyl-carrier protein] <=> Butyryl-[acp]. Butyryl-[acp] + NAD+ <=> But-2-enoyl-[acyl-carrier protein] + NADH + H+ (R04429, EC 1.3.1.9). Catalysed by enoyl-[acyl-carrier protein] reductase II: AFB00_00230.
- Butyryl-[acp] + Malonyl-[acyl-carrier protein] => 3-Oxohexanoyl-[acp]. Butyryl-[acp] + Malonyl-[acyl-carrier protein] <=> 3-Oxohexanoyl-[acp] + CO2 + Acyl-carrier protein (R04952, EC 2.3.1.179). Catalysed by 3-oxoacyl-[acyl-carrier-protein] synthase II: AFB00_17670, AFB00_21675.
- 3-Oxohexanoyl-[acp] <=> (3R)-3-Hydroxyhexanoyl-[acyl-carrier protein]. (3R)-3-Hydroxyhexanoyl-[acyl-carrier protein] + NADP+ <=> 3-Oxohexanoyl-[acp] + NADPH + H+ (R04953, EC 1.1.1.100). Catalysed by 3-oxoacyl-[acyl-carrier protein] reductase: AFB00_01255, AFB00_08715, AFB00_12615, fabG, AFB00_18825, AFB00_24405, AFB00_25540, AFB00_26590, AFB00_30780.
- trans-Hex-2-enoyl-[acp] <=> Hexanoyl-[acp]. Hexanoyl-[acp] + NAD+ <=> trans-Hex-2-enoyl-[acp] + NADH + H+ (R04955, EC 1.3.1.9). Catalysed by enoyl-[acyl-carrier protein] reductase II: AFB00_00230.
- Hexanoyl-[acp] + Malonyl-[acyl-carrier protein] => 3-Oxooctanoyl-[acp]. Hexanoyl-[acp] + Malonyl-[acyl-carrier protein] <=> 3-Oxooctanoyl-[acp] + CO2 + Acyl-carrier protein (R04957, EC 2.3.1.179). Catalysed by 3-oxoacyl-[acyl-carrier-protein] synthase II: AFB00_17670, AFB00_21675.
- 3-Oxooctanoyl-[acp] <=> (3R)-3-Hydroxyoctanoyl-[acyl-carrier protein]. (3R)-3-Hydroxyoctanoyl-[acyl-carrier protein] + NADP+ <=> 3-Oxooctanoyl-[acp] + NADPH + H+ (R04536, EC 1.1.1.100). Catalysed by 3-oxoacyl-[acyl-carrier protein] reductase: AFB00_01255, AFB00_08715, AFB00_12615, fabG, AFB00_18825, AFB00_24405, AFB00_25540, AFB00_26590, AFB00_30780.
- trans-Oct-2-enoyl-[acp] <=> Octanoyl-[acp]. Octanoyl-[acp] + NAD+ <=> trans-Oct-2-enoyl-[acp] + NADH + H+ (R04958, EC 1.3.1.9). Catalysed by enoyl-[acyl-carrier protein] reductase II: AFB00_00230.
- Octanoyl-[acp] + Malonyl-[acyl-carrier protein] => 3-Oxodecanoyl-[acp]. Octanoyl-[acp] + Malonyl-[acyl-carrier protein] <=> 3-Oxodecanoyl-[acp] + CO2 + Acyl-carrier protein (R04960, EC 2.3.1.179). Catalysed by 3-oxoacyl-[acyl-carrier-protein] synthase II: AFB00_17670, AFB00_21675.
- 3-Oxodecanoyl-[acp] <=> (3R)-3-Hydroxydecanoyl-[acyl-carrier protein]. (3R)-3-Hydroxydecanoyl-[acyl-carrier protein] + NADP+ <=> 3-Oxodecanoyl-[acp] + NADPH (R04534, EC 1.1.1.100). Catalysed by 3-oxoacyl-[acyl-carrier protein] reductase: AFB00_01255, AFB00_08715, AFB00_12615, fabG, AFB00_18825, AFB00_24405, AFB00_25540, AFB00_26590, AFB00_30780.
- trans-Dec-2-enoyl-[acp] <=> Decanoyl-[acp]. Decanoyl-[acp] + NAD+ <=> trans-Dec-2-enoyl-[acp] + NADH + H+ (R04961, EC 1.3.1.9). Catalysed by enoyl-[acyl-carrier protein] reductase II: AFB00_00230.
- Decanoyl-[acp] + Malonyl-[acyl-carrier protein] => 3-Oxododecanoyl-[acp]. Decanoyl-[acp] + Malonyl-[acyl-carrier protein] <=> 3-Oxododecanoyl-[acp] + CO2 + Acyl-carrier protein (R04963, EC 2.3.1.179). Catalysed by 3-oxoacyl-[acyl-carrier-protein] synthase II: AFB00_17670, AFB00_21675.
- 3-Oxododecanoyl-[acp] <=> (3R)-3-Hydroxydodecanoyl-[acyl-carrier protein]. (3R)-3-Hydroxydodecanoyl-[acyl-carrier protein] + NADP+ <=> 3-Oxododecanoyl-[acp] + NADPH + H+ (R04964, EC 1.1.1.100). Catalysed by 3-oxoacyl-[acyl-carrier protein] reductase: AFB00_01255, AFB00_08715, AFB00_12615, fabG, AFB00_18825, AFB00_24405, AFB00_25540, AFB00_26590, AFB00_30780.
- trans-Dodec-2-enoyl-[acp] <=> Dodecanoyl-[acyl-carrier protein]. Dodecanoyl-[acyl-carrier protein] + NAD+ <=> trans-Dodec-2-enoyl-[acp] + NADH + H+ (R04724, EC 1.3.1.9). Catalysed by enoyl-[acyl-carrier protein] reductase II: AFB00_00230.
- Dodecanoyl-[acyl-carrier protein] + Malonyl-[acyl-carrier protein] => 3-Oxotetradecanoyl-[acp]. Dodecanoyl-[acyl-carrier protein] + Malonyl-[acyl-carrier protein] <=> 3-Oxotetradecanoyl-[acp] + CO2 + Acyl-carrier protein (R04726, EC 2.3.1.179). Catalysed by 3-oxoacyl-[acyl-carrier-protein] synthase II: AFB00_17670, AFB00_21675.
- 3-Oxotetradecanoyl-[acp] <=> (3R)-3-Hydroxytetradecanoyl-[acyl-carrier protein]. (3R)-3-Hydroxytetradecanoyl-[acyl-carrier protein] + NADP+ <=> 3-Oxotetradecanoyl-[acp] + NADPH + H+ (R04566, EC 1.1.1.100). Catalysed by 3-oxoacyl-[acyl-carrier protein] reductase: AFB00_01255, AFB00_08715, AFB00_12615, fabG, AFB00_18825, AFB00_24405, AFB00_25540, AFB00_26590, AFB00_30780.
- trans-Tetradec-2-enoyl-[acp] <=> Tetradecanoyl-[acp]. Tetradecanoyl-[acp] + NAD+ <=> trans-Tetradec-2-enoyl-[acp] + NADH + H+ (R04966, EC 1.3.1.9). Catalysed by enoyl-[acyl-carrier protein] reductase II: AFB00_00230.
- Tetradecanoyl-[acp] + Malonyl-[acyl-carrier protein] => 3-Oxohexadecanoyl-[acp]. Tetradecanoyl-[acp] + Malonyl-[acyl-carrier protein] <=> 3-Oxohexadecanoyl-[acp] + CO2 + Acyl-carrier protein (R04968, EC 2.3.1.179). Catalysed by 3-oxoacyl-[acyl-carrier-protein] synthase II: AFB00_17670, AFB00_21675.
- 3-Oxohexadecanoyl-[acp] <=> (3R)-3-Hydroxypalmitoyl-[acyl-carrier protein]. (3R)-3-Hydroxypalmitoyl-[acyl-carrier protein] + NADP+ <=> 3-Oxohexadecanoyl-[acp] + NADPH + H+ (R04543, EC 1.1.1.100). Catalysed by 3-oxoacyl-[acyl-carrier protein] reductase: AFB00_01255, AFB00_08715, AFB00_12615, fabG, AFB00_18825, AFB00_24405, AFB00_25540, AFB00_26590, AFB00_30780.
- trans-Hexadec-2-enoyl-[acp] <=> Hexadecanoyl-[acp]. Hexadecanoyl-[acp] + NAD+ <=> trans-Hexadec-2-enoyl-[acp] + NADH + H+ (R04969, EC 1.3.1.9). Catalysed by enoyl-[acyl-carrier protein] reductase II: AFB00_00230.
- Hexadecanoic acid => Palmitoyl-CoA. ATP + Hexadecanoic acid + CoA <=> AMP + Palmitoyl-CoA + Diphosphate (R01280, EC 6.2.1.3). Catalysed by long-chain-fatty-acid---CoA ligase: AFB00_00935, AFB00_10525, AFB00_14340, AFB00_30460.
- Acyl-[acyl-carrier protein] + Malonyl-[acyl-carrier protein] => 3-Oxoacyl-[acyl-carrier protein]. Acyl-[acyl-carrier protein] + Malonyl-[acyl-carrier protein] <=> 3-Oxoacyl-[acyl-carrier protein] + CO2 + Acyl-carrier protein (R02768, EC 2.3.1.179). Catalysed by 3-oxoacyl-[acyl-carrier-protein] synthase II: AFB00_17670, AFB00_21675.
- 3-Oxoacyl-[acyl-carrier protein] <=> (3R)-3-Hydroxyacyl-[acyl-carrier protein]. (3R)-3-Hydroxyacyl-[acyl-carrier protein] + NADP+ <=> 3-Oxoacyl-[acyl-carrier protein] + NADPH + H+ (R02767, EC 1.1.1.100). Catalysed by 3-oxoacyl-[acyl-carrier protein] reductase: AFB00_01255, AFB00_08715, AFB00_12615, fabG, AFB00_18825, AFB00_24405, AFB00_25540, AFB00_26590, AFB00_30780.
- trans-2,3-Dehydroacyl-[acyl-carrier protein] <=> Acyl-[acyl-carrier protein]. Acyl-[acyl-carrier protein] + NAD+ <=> trans-2,3-Dehydroacyl-[acyl-carrier protein] + NADH + H+ (R01403, EC 1.3.1.9). Catalysed by enoyl-[acyl-carrier protein] reductase II: AFB00_00230.
- Hexadecanoyl-[acp] + Malonyl-[acyl-carrier protein] => 3-Oxostearoyl-[acp]. Hexadecanoyl-[acp] + Malonyl-[acyl-carrier protein] <=> 3-Oxostearoyl-[acp] + Acyl-carrier protein + CO2 (R07762, EC 2.3.1.179). Catalysed by 3-oxoacyl-[acyl-carrier-protein] synthase II: AFB00_17670, AFB00_21675.
- 3-Oxostearoyl-[acp] <=> (3R)-3-Hydroxyoctadecanoyl-[acyl-carrier protein]. 3-Oxostearoyl-[acp] + NADPH + H+ <=> (3R)-3-Hydroxyoctadecanoyl-[acyl-carrier protein] + NADP+ (R07763, EC 1.1.1.100). Catalysed by 3-oxoacyl-[acyl-carrier protein] reductase: AFB00_01255, AFB00_08715, AFB00_12615, fabG, AFB00_18825, AFB00_24405, AFB00_25540, AFB00_26590, AFB00_30780.
- (2E)-Octadecenoyl-[acp] <=> Octadecanoyl-[acyl-carrier protein]. (2E)-Octadecenoyl-[acp] + NADH + H+ <=> Octadecanoyl-[acyl-carrier protein] + NAD+ (R07765, EC 1.3.1.9). Catalysed by enoyl-[acyl-carrier protein] reductase II: AFB00_00230.
- Long-chain fatty acid => Long-chain acyl-CoA. ATP + Long-chain fatty acid + CoA <=> AMP + Diphosphate + Long-chain acyl-CoA (R00390, EC 6.2.1.3). Catalysed by long-chain-fatty-acid---CoA ligase: AFB00_00935, AFB00_10525, AFB00_14340, AFB00_30460.

[Modules complete in this genome]
- beta-Oxidation, acyl-CoA synthesis (M00086)
- Fatty acid biosynthesis, initiation (M00082)
